menaquinol-11 biosynthesis in an organism or community that the file does not name
Subsystem of filtered-Reactions.tbl (DriesClose/Validation-PaRMMoSaHN), a genome-scale metabolic model of an organism or community that the file does not name. It holds 3 reactions and 1 gene.

reaction | equation | compartment | EC | gene rule | PMID
rxn04674 | S-Adenosyl-L-methionine + Demethylphylloquinone => H+ + S-Adenosyl-homocysteine + Vitamin K1 | cytosol | 2.1.1.163 | KDHFCO_03975 | -
S-adenosylmethione:2-demthylmenaquinole methyltransferase (menaquinone 8) | S-Adenosyl-L-methionine + 2-Demethylmenaquinol 8 => H+ + S-Adenosyl-homocysteine + Menaquinol 8 | cytosol | 2.1.1.163 | KDHFCO_03975 | -
RXN-9220 | S-Adenosyl-L-methionine + 2-[(2E,6E,10E,14E,18E)-3,7,11,15,19,23-hexamethyltetracosa-2,6,10,14,18,22-hexaen-1-yl]naphthalene-1,4-diol => H+ + S-Adenosyl-homocysteine + Menaquinol6 | cytosol | 2.1.1.163 | KDHFCO_03975 | -